A KEGG organism pathway
Organism: Phoenix dactylifera (date palm) (Eukaryotes > Plants > Monocots > Palm family) (part 13 of 14)
Genes are placed on KEGG's reference pathway by orthology. The organism may not use every step.

[Further reactions]
- Imidazole-4-acetaldehyde <=> Imidazole-4-acetate. Imidazole-4-acetaldehyde + NAD+ + H2O <=> Imidazole-4-acetate + NADH + H+ (R04065, EC 1.2.1.3). Catalysed by aldehyde dehydrogenase (NAD+): ALDH3H1, 103701633, 103710055, 103710071, ALDH3F1; aldehyde dehydrogenase family 7 member A1: ALDH7B4.
- 5alpha-Pregnane-3,20-dione <=> Progesterone. 5alpha-Pregnane-3,20-dione + NADP+ <=> Progesterone + NADPH + H+ (R02208, EC 1.3.1.22). Catalysed by 3-oxo-5-alpha-steroid 4-dehydrogenase 3 / polyprenol reductase: 103699632.
- Arachidonate <=> Phosphatidylcholine. Phosphatidylcholine + H2O <=> 1-Acyl-sn-glycero-3-phosphocholine + Arachidonate (R01317, EC 3.1.1.4). Catalysed by secretory phospholipase A2: 103701853, 103721392; TAG lipase / steryl ester hydrolase / phospholipase A2 / LPA acyltransferase: 103714690, 103720714.
- Nicotinamide-beta-riboside <=> Nicotinamide D-ribonucleotide. Nicotinamide D-ribonucleotide + H2O <=> Nicotinamide-beta-riboside + Orthophosphate (R02323, EC 3.1.3.5, 3.1.3.-). Catalysed by 5'/3'-nucleotidase: 103695568, 103718615, 103719612; pyrimidine and pyridine-specific 5'-nucleotidase: 103695783, 103714736.
- Nicotinamide D-ribonucleotide <=> NAD+. NAD+ + H2O <=> AMP + Nicotinamide D-ribonucleotide (R00103, EC 3.6.1.22, 3.6.1.9). Catalysed by ectonucleotide pyrophosphatase/phosphodiesterase family member 1/3: 103709625; NAD+ diphosphatase: 103703798.
- Nicotinamide D-ribonucleotide <=> NAD+. ATP + Nicotinamide D-ribonucleotide <=> Diphosphate + NAD+ (R00137, EC 2.7.7.1, 2.7.7.18). Catalysed by nicotinamide mononucleotide adenylyltransferase: NMNAT.
- Deoxycytidine <=> Deoxyuridine. Deoxycytidine + H2O <=> Deoxyuridine + Ammonia (R02485, EC 3.5.4.5). Catalysed by cytidine deaminase: 103712832, 103720300.
- Deoxyuridine <=> dUMP. ATP + Deoxyuridine <=> ADP + dUMP (R02099, EC 2.7.1.21). Catalysed by thymidine kinase: 103696353.
- Deoxyuridine <=> dUMP. dUMP + H2O <=> Deoxyuridine + Orthophosphate (R02102, EC 3.1.3.5, 3.1.3.89). Catalysed by 5'/3'-nucleotidase: 103695568, 103718615, 103719612; 5'-deoxynucleotidase: 103709799, 103715129.
- Cinnamaldehyde <=> Cinnamoyl-CoA. Cinnamaldehyde + CoA + NADP+ <=> Cinnamoyl-CoA + NADPH + H+ (R02506, EC 1.2.1.44). Catalysed by cinnamoyl-CoA reductase: 103702969, 103710428, 103714248, 120107841.
- Cinnamoyl-CoA <=> trans-Cinnamate. ATP + trans-Cinnamate + CoA <=> AMP + Diphosphate + Cinnamoyl-CoA (R02255, EC 6.2.1.12). Catalysed by 4-coumarate--CoA ligase: 103701563, 103705686, 103707092, 103708041, 103717120, 103718393, 103719869, 103720770, ACOS5.
- (R)-S-Lactoylglutathione <=> Methylglyoxal. (R)-S-Lactoylglutathione <=> Glutathione + Methylglyoxal (R02530, EC 4.4.1.5). Catalysed by lactoylglutathione lyase: 103695977, 103696702, 103702541, 103715569, 103717934.
- Prostaglandin F2alpha <=> Prostaglandin E2. Prostaglandin F2alpha + NADP+ <=> Prostaglandin E2 + NADPH + H+ (R02581, EC 1.1.1.184, 1.1.1.189). Catalysed by carbonyl reductase 1: 103716007, 103721881.
- Prostaglandin E2 <=> Prostaglandin H2. Prostaglandin H2 <=> Prostaglandin E2 (R02265, EC 5.3.99.3). Catalysed by microsomal prostaglandin-E synthase 2: 103719592; cytosolic prostaglandin-E synthase: 103709364.
- N-Trimethyl-2-aminoethylphosphonate <=> CMP-N-trimethyl-2-aminoethylphosphonate. CTP + N-Trimethyl-2-aminoethylphosphonate <=> Diphosphate + CMP-N-trimethyl-2-aminoethylphosphonate (R02590, EC 2.7.7.15). Catalysed by choline-phosphate cytidylyltransferase: 103706324, CCT2, 103722029, 103723866.
- beta-D-Fructose 2,6-bisphosphate <=> beta-D-Fructose 6-phosphate. beta-D-Fructose 2,6-bisphosphate + H2O <=> beta-D-Fructose 6-phosphate + Orthophosphate (R02731, EC 3.1.3.46). Catalysed by 6-phosphofructo-2-kinase / fructose-2,6-biphosphatase 3: F2KP (103710391).
- beta-D-Fructose 6-phosphate <=> alpha-D-Glucose 6-phosphate. alpha-D-Glucose 6-phosphate <=> beta-D-Fructose 6-phosphate (R02740, EC 5.3.1.9). Catalysed by glucose-6-phosphate isomerase: 103702710, PGI1.
- 2-Deoxy-D-ribose 5-phosphate <=> Deoxyribose. 2-Deoxy-D-ribose 5-phosphate + ADP <=> Deoxyribose + ATP (R02750, EC 2.7.1.15). Catalysed by ribokinase: 103704312.
- 3-Oxoacyl-[acyl-carrier protein] <=> (3R)-3-Hydroxyacyl-[acyl-carrier protein]. (3R)-3-Hydroxyacyl-[acyl-carrier protein] + NADP+ <=> 3-Oxoacyl-[acyl-carrier protein] + NADPH + H+ (R02767, EC 1.1.1.100). Catalysed by 3-oxoacyl-[acyl-carrier protein] reductase: 103708896, 103711261, 103711262, 103711285, 103723044, 103723445, 113463476, 120111676, 120112174.
- (3R)-3-Hydroxyacyl-[acyl-carrier protein] <=> trans-2,3-Dehydroacyl-[acyl-carrier protein]. (3R)-3-Hydroxyacyl-[acyl-carrier protein] <=> trans-2,3-Dehydroacyl-[acyl-carrier protein] + H2O (R10208, EC 4.2.1.59). Catalysed by 3-hydroxyacyl-[acyl-carrier-protein] dehydratase: 103701264.
- UDPMurNAc(oyl-L-Ala-D-gamma-Glu-L-Lys-D-Ala-D-Ala) <=> MurAc(oyl-L-Ala-D-gamma-Glu-L-Lys-D-Ala-D-Ala)-diphospho-undecaprenol. UDPMurNAc(oyl-L-Ala-D-gamma-Glu-L-Lys-D-Ala-D-Ala) + di-trans,poly-cis-Undecaprenyl phosphate <=> UMP + MurAc(oyl-L-Ala-D-gamma-Glu-L-Lys-D-Ala-D-Ala)-diphospho-undecaprenol (R05629, EC 2.7.8.13). Catalysed by phospho-N-acetylmuramoyl-pentapeptide-transferase: 103703022, 103707371.
- MurAc(oyl-L-Ala-D-gamma-Glu-L-Lys-D-Ala-D-Ala)-diphospho-undecaprenol <=> Undecaprenyl-diphospho-N-acetylmuramoyl-(N-acetylglucosamine)-L-alanyl-gamma-D-glutamyl-L-lysyl-D-alanyl-D-alanine. MurAc(oyl-L-Ala-D-gamma-Glu-L-Lys-D-Ala-D-Ala)-diphospho-undecaprenol + UDP-N-acetyl-alpha-D-glucosamine <=> Undecaprenyl-diphospho-N-acetylmuramoyl-(N-acetylglucosamine)-L-alanyl-gamma-D-glutamyl-L-lysyl-D-alanyl-D-alanine + UDP (R05662, EC 2.4.1.227). Catalysed by UDP-N-acetylglucosamine--N-acetylmuramyl-(pentapeptide) pyrophosphoryl-undecaprenol N-acetylglucosamine transferase: 103709313, 103720974.
- XTP <=> Xanthosine 5'-phosphate. XTP + H2O <=> Xanthosine 5'-phosphate + Diphosphate (R02720, EC 3.6.1.66). Catalysed by XTP/dITP diphosphohydrolase: 103717733.
- Tropine <=> Tropinone. Tropine + NADP+ <=> Tropinone + NADPH + H+ (R02832, EC 1.1.1.206). Catalysed by tropinone reductase I: 103697337, 103697345, 103715682, 120112734.
- Pantetheine <=> Pantetheine 4'-phosphate. ATP + Pantetheine <=> ADP + Pantetheine 4'-phosphate (R02971, EC 2.7.1.33). Catalysed by type II pantothenate kinase: 103706819.
- Leukotriene B4 <=> Leukotriene A4. Leukotriene A4 + H2O <=> Leukotriene B4 (R03057, EC 3.3.2.6). Catalysed by leukotriene-A4 hydrolase: 103702846.
- 3-Mercaptolactate <=> Mercaptopyruvate. 3-Mercaptolactate + NAD+ <=> Mercaptopyruvate + NADH + H+ (R03104, EC 1.1.1.27). Catalysed by L-lactate dehydrogenase: 103710743, 103720685.
- Kaempferol <=> Dihydrokaempferol. Dihydrokaempferol + 2-Oxoglutarate + Oxygen <=> Kaempferol + Succinate + CO2 + H2O (R03126, EC 1.14.20.6). Catalysed by flavonol synthase: FLS1.
- O-Acetyl-L-homoserine <=> L-Cystathionine. O-Acetyl-L-homoserine + L-Cysteine <=> L-Cystathionine + Acetate (R03217, EC 2.5.1.48). Catalysed by cystathionine gamma-synthase: 103702763, 103716376.
- 4-Trimethylammoniobutanal <=> 4-Trimethylammoniobutanoate. 4-Trimethylammoniobutanal + NAD+ + H2O <=> 4-Trimethylammoniobutanoate + NADH + H+ (R03283, EC 1.2.1.3). Catalysed by aldehyde dehydrogenase (NAD+): ALDH3H1, 103701633, 103710055, 103710071, ALDH3F1; aldehyde dehydrogenase family 7 member A1: ALDH7B4.
- 1D-myo-Inositol 3,4,5,6-tetrakisphosphate <=> 1D-myo-Inositol 1,3,4,5,6-pentakisphosphate. ATP + 1D-myo-Inositol 3,4,5,6-tetrakisphosphate <=> ADP + 1D-myo-Inositol 1,3,4,5,6-pentakisphosphate (R03479, EC 2.7.1.134). Catalysed by inositol-1,3,4-trisphosphate 5/6-kinase / inositol-tetrakisphosphate 1-kinase: 103704259, 103704715, 103705347, 103707628, 103711755.
- 2-Hydroxyglutarate <=> 2-Oxoglutarate. 2-Hydroxyglutarate + FAD <=> 2-Oxoglutarate + FADH2 (R03534, EC 1.1.99.2). Catalysed by 2-hydroxyglutarate dehydrogenase: 103705022.
- 3'-AMP <=> Adenosine. 3'-AMP + H2O <=> Adenosine + Orthophosphate (R01562, EC 3.1.3.6). Catalysed by 5'/3'-nucleotidase: 103695568, 103718615, 103719612.
- 3'-UMP <=> Uridine. 3'-UMP + H2O <=> Uridine + Orthophosphate (R01877, EC 3.1.3.6). Catalysed by 5'/3'-nucleotidase: 103695568, 103718615, 103719612.
- Cyanate <=> Carbamate. Cyanate + H+ + HCO3- <=> CO2 + Carbamate (R03546, EC 4.2.1.104). Catalysed by cyanate lyase: CYN (103703906).
- Carbamate <=> Carbamoyl phosphate. ATP + Carbamate <=> ADP + Carbamoyl phosphate (R01395, EC 6.3.5.5). Catalysed by carbamoyl-phosphate synthase large subunit: 103696155, 103719494; carbamoyl-phosphate synthase small subunit: CARA.
- L-Selenocysteine <=> L-Alanine + Hydrogen selenide. L-Selenocysteine + Reduced acceptor <=> Hydrogen selenide + L-Alanine + Acceptor (R03599, EC 4.4.1.16). Catalysed by cysteine desulfurase / selenocysteine lyase: CPNIFS (103716678).
- (9Z,11E)-(13S)-13-Hydroperoxyoctadeca-9,11-dienoic acid <=> Linoleate. Linoleate + Oxygen <=> (9Z,11E)-(13S)-13-Hydroperoxyoctadeca-9,11-dienoic acid (R03626, EC 1.13.11.12). Catalysed by lipoxygenase: 103698211, 103703268, 103705383, 103708564, 103708655, LOX6, 103723450, 120111665.
- Linoleate <=> Phosphatidylcholine. Phosphatidylcholine + H2O <=> 1-Acyl-sn-glycero-3-phosphocholine + Linoleate (R07064, EC 3.1.1.4). Catalysed by secretory phospholipase A2: 103701853, 103721392; TAG lipase / steryl ester hydrolase / phospholipase A2 / LPA acyltransferase: 103714690, 103720714.
- Glutaminyl-tRNA <=> L-Glutamine. ATP + L-Glutamine + tRNA(Gln) <=> AMP + Diphosphate + Glutaminyl-tRNA (R03652, EC 6.1.1.18). Catalysed by glutaminyl-tRNA synthetase: OVA9 (103711566).
- Aminoacetone <=> Methylglyoxal. Aminoacetone + H2O + Oxygen <=> Methylglyoxal + Ammonia + Hydrogen peroxide (R02529, EC 1.4.3.21). Catalysed by primary-amine oxidase: 103702015, 103706132.
- Phylloquinone <=> Phylloquinol. Phylloquinone + NADH + H+ <=> Phylloquinol + NAD+ (R03816, EC 1.6.5.2). Catalysed by NAD(P)H dehydrogenase (quinone): 103697120, 103707166, 103709877, 103718449, 103721714, 120108739, 120112445.
- Tryparedoxin <=> Tryparedoxin disulfide. 2'-Deoxyribonucleoside diphosphate + Tryparedoxin disulfide + H2O <=> Ribonucleoside diphosphate + Tryparedoxin (R08363, EC 1.17.4.1). Catalysed by ribonucleoside-diphosphate reductase subunit M1: 103704373, 103723272, 103723590, 120107510; ribonucleoside-diphosphate reductase subunit M2: 103715846, TSO2.
- Protein lysine <=> Protein N6-methyl-L-lysine. Protein lysine + S-Adenosyl-L-methionine <=> Protein N6-methyl-L-lysine + S-Adenosyl-L-homocysteine (R03875, EC 2.1.1.354, 2.1.1.355, 2.1.1.356, 2.1.1.357, 2.1.1.368, 2.1.1.369, 2.1.1.60). Catalysed by [histone H3]-lysine9 N-trimethyltransferase EHMT: 103707804, 103721289, 103723084, 103723719; [histone H3]-lysine4/36 N-trimethyltransferase SMYD: SDG37 (103701842); [histone H3]-lysine27 N-trimethyltransferase EZH2: SWN (103724029); [histone H3]-lysine36 N-dimethyltransferase SETMAR: SDG20 (113462798); calmodulin-lysine N-methyltransferase: 103706158; [histone H3]-lysine4 N-trimethyltransferase ATXR3: 103709873, 103719358; [histone H3]-lysine9 N-dimethyltransferase: 103709040, 103722129; [histone H3]-lysine27 N-methyltransferase: ATXR6 (103695768), 103703153, 103714298.
- Protein N6-methyl-L-lysine <=> Protein N6,N6-dimethyl-L-lysine. S-Adenosyl-L-methionine + Protein N6-methyl-L-lysine <=> S-Adenosyl-L-homocysteine + Protein N6,N6-dimethyl-L-lysine (R04866, EC 2.1.1.354, 2.1.1.355, 2.1.1.356, 2.1.1.357, 2.1.1.368, 2.1.1.60). Catalysed by [histone H3]-lysine9 N-trimethyltransferase EHMT: 103707804, 103721289, 103723084, 103723719; [histone H3]-lysine4/36 N-trimethyltransferase SMYD: SDG37; [histone H3]-lysine27 N-trimethyltransferase EZH2: SWN; [histone H3]-lysine36 N-dimethyltransferase SETMAR: SDG20; calmodulin-lysine N-methyltransferase: 103706158; [histone H3]-lysine4 N-trimethyltransferase ATXR3: 103709873, 103719358; [histone H3]-lysine9 N-dimethyltransferase: 103709040, 103722129.
- Protein N6,N6-dimethyl-L-lysine <=> Protein N6,N6,N6-trimethyl-L-lysine. S-Adenosyl-L-methionine + Protein N6,N6-dimethyl-L-lysine <=> S-Adenosyl-L-homocysteine + Protein N6,N6,N6-trimethyl-L-lysine (R04867, EC 2.1.1.354, 2.1.1.355, 2.1.1.356, 2.1.1.60). Catalysed by [histone H3]-lysine9 N-trimethyltransferase EHMT: 103707804, 103721289, 103723084, 103723719; [histone H3]-lysine4/36 N-trimethyltransferase SMYD: SDG37; [histone H3]-lysine27 N-trimethyltransferase EZH2: SWN; calmodulin-lysine N-methyltransferase: 103706158; [histone H3]-lysine4 N-trimethyltransferase ATXR3: 103709873, 103719358.
- Glutaminyl-tRNA <=> L-Glutamyl-tRNA(Gln). Glutaminyl-tRNA + L-Glutamate + Orthophosphate + ADP <=> L-Glutamyl-tRNA(Gln) + L-Glutamine + ATP + H2O (R03905, EC 6.3.5.7). Catalysed by aspartyl-tRNA(Asn)/glutamyl-tRNA(Gln) amidotransferase subunit A: 103713165; aspartyl-tRNA(Asn)/glutamyl-tRNA(Gln) amidotransferase subunit B: GATB (103711869); aspartyl-tRNA(Asn)/glutamyl-tRNA(Gln) amidotransferase subunit C: 103720601.
- 1,4-beta-D-Xylan <=> UDP-D-xylose. UDP-D-xylose + 1,4-beta-D-Xylan <=> UDP + 1,4-beta-D-Xylan (R03928, EC 2.4.2.24). Catalysed by 1,4-beta-D-xylan synthase: CSLD5 (103712614).
- 3'-CMP <=> Cytidine. 3'-CMP + H2O <=> Cytidine + Orthophosphate (R02370, EC 3.1.3.6). Catalysed by 5'/3'-nucleotidase: 103695568, 103718615, 103719612.
- 3-Hydroxyisovaleryl-CoA <=> 3-Methylcrotonyl-CoA. 3-Hydroxyisovaleryl-CoA <=> 3-Methylcrotonyl-CoA + H2O (R04137, EC 4.2.1.17). Catalysed by enoyl-CoA hydratase: 103701002, ECHIA.
- Globoside <=> alpha-D-Galactosyl-(1->4)-beta-D-galactosyl-(1->4)-beta-D-glucosyl-(1<->1)-ceramide. alpha-D-Galactosyl-(1->4)-beta-D-galactosyl-(1->4)-beta-D-glucosyl-(1<->1)-ceramide + N-Acetyl-D-galactosamine <=> Globoside + H2O (R04184, EC 3.2.1.52). Catalysed by hexosaminidase: HEXO3, HEXO1, HEXO2.
- alpha-D-Galactosyl-(1->4)-beta-D-galactosyl-(1->4)-beta-D-glucosyl-(1<->1)-ceramide <=> Lactosylceramide. alpha-D-Galactosyl-(1->4)-beta-D-galactosyl-(1->4)-beta-D-glucosyl-(1<->1)-ceramide + H2O <=> D-Galactose + Lactosylceramide (R03618, EC 3.2.1.22). Catalysed by alpha-galactosidase: 103714798, 103714800, 103720407, 120107651.
- (2S,3S)-3-Hydroxy-2-methylbutanoyl-CoA <=> 2-Methylbut-2-enoyl-CoA. (2S,3S)-3-Hydroxy-2-methylbutanoyl-CoA <=> 2-Methylbut-2-enoyl-CoA + H2O (R04204, EC 4.2.1.17). Catalysed by enoyl-CoA hydratase: 103701002, ECHIA.
- 2-Methylbut-2-enoyl-CoA <=> (S)-2-Methylbutanoyl-CoA. (S)-2-Methylbutanoyl-CoA + Acceptor <=> 2-Methylbut-2-enoyl-CoA + Reduced acceptor (R03172, EC 1.3.8.7). Catalysed by acyl-CoA dehydrogenase: 103711411, IBR3.
- 2-Aminoethylphosphonate <=> CMP-2-aminoethylphosphonate. CTP + 2-Aminoethylphosphonate <=> Diphosphate + CMP-2-aminoethylphosphonate (R04247, EC 2.7.7.14). Catalysed by ethanolamine-phosphate cytidylyltransferase: 103701455, 103705906, 103717881.
- CMP-2-aminoethylphosphonate <=> Diacylglyceryl-2-aminoethylphosphonate. CMP-2-aminoethylphosphonate + 1,2-Diacyl-sn-glycerol <=> CMP + Diacylglyceryl-2-aminoethylphosphonate (R04920, EC 2.7.8.1). Catalysed by ethanolaminephosphotransferase: 103701069, 103722967.
- O-1-Alk-1-enyl-2-acyl-sn-glycero-3-phosphoethanolamine <=> 1-Alkenyl-2-acylglycerol. O-1-Alk-1-enyl-2-acyl-sn-glycero-3-phosphoethanolamine + H2O <=> 1-Alkenyl-2-acylglycerol + Ethanolamine phosphate (R07381, EC 3.1.4.3). Catalysed by phospholipase C: NPC2, 103707853, 103711783, NPC1, 103716925, NPC6.
- O-1-Alk-1-enyl-2-acyl-sn-glycero-3-phosphoethanolamine <=> 1-Alkenyl-2-acylglycerol. O-1-Alk-1-enyl-2-acyl-sn-glycero-3-phosphoethanolamine + CMP <=> 1-Alkenyl-2-acylglycerol + CDP-ethanolamine (R07384, EC 2.7.8.1). Catalysed by ethanolaminephosphotransferase: 103701069, 103722967.
- O-1-Alk-1-enyl-2-acyl-sn-glycero-3-phosphoethanolamine <=> 2-Acyl-1-(1-alkenyl)-sn-glycero-3-phosphate. O-1-Alk-1-enyl-2-acyl-sn-glycero-3-phosphoethanolamine + H2O <=> 2-Acyl-1-(1-alkenyl)-sn-glycero-3-phosphate + Ethanolamine (R07385, EC 3.1.4.4). Catalysed by phospholipase D1/2: 103695995, 103696618, 103697701, 103703829, PLDALPHA2, 103711421, 103716603, 103718527, 103718919, PLDEPSILON, 103721757, 103721758, 103722834, 120105772; phospholipase D3/4: 103696591.
- Phosphatidylinositol-3,4,5-trisphosphate <=> 1-Phosphatidyl-D-myo-inositol 4,5-bisphosphate. Phosphatidylinositol-3,4,5-trisphosphate + H2O <=> 1-Phosphatidyl-D-myo-inositol 4,5-bisphosphate + Orthophosphate (R04513, EC 3.1.3.67). Catalysed by phosphatidylinositol-3,4,5-trisphosphate 3-phosphatase and dual-specificity protein phosphatase PTEN: 103705030, 103706227, PTEN1.
- D-Galactosyl-N-acetyl-D-galactosaminyl-(N-acetylneuraminyl)-D-galactosyl-D-glucosylceramide <=> N-Acetyl-D-galactosaminyl-(N-acetylneuraminyl)-D-galactosyl-D-glucosylceramide. D-Galactosyl-N-acetyl-D-galactosaminyl-(N-acetylneuraminyl)-D-galactosyl-D-glucosylceramide + H2O <=> N-Acetyl-D-galactosaminyl-(N-acetylneuraminyl)-D-galactosyl-D-glucosylceramide + D-Galactose (R04633, EC 3.2.1.23). Catalysed by beta-galactosidase: BGAL17.
- N-Acetyl-D-galactosaminyl-(N-acetylneuraminyl)-D-galactosyl-D-glucosylceramide <=> GM3. N-Acetyl-D-galactosaminyl-(N-acetylneuraminyl)-D-galactosyl-D-glucosylceramide + H2O <=> GM3 + N-Acetyl-D-galactosamine (R04586, EC 3.2.1.52). Catalysed by hexosaminidase: HEXO3, HEXO1, HEXO2.
- 5-Hydroxyindoleacetaldehyde <=> 5-Hydroxyindoleacetate. 5-Hydroxyindoleacetaldehyde + NAD+ + H2O <=> 5-Hydroxyindoleacetate + H+ + NADH (R04903, EC 1.2.1.3). Catalysed by aldehyde dehydrogenase (NAD+): ALDH3H1, 103701633, 103710055, 103710071, ALDH3F1; aldehyde dehydrogenase family 7 member A1: ALDH7B4.
- 5-Hydroxykynurenamine <=> 5-Hydroxykynurenine. 5-Hydroxykynurenamine + CO2 <=> 5-Hydroxykynurenine (R04909, EC 4.1.1.28). Catalysed by aromatic-L-amino-acid/L-tryptophan decarboxylase: 103709887, AAS, 103723655.
- L-Selenocysteine <=> L-Selenocystathionine. O-Phosphorylhomoserine + L-Selenocysteine <=> L-Selenocystathionine + Orthophosphate (R04944, EC 2.5.1.48). Catalysed by cystathionine gamma-synthase: 103702763, 103716376.
- L-Selenocystathionine <=> Selenohomocysteine. L-Selenocystathionine + H2O <=> Selenohomocysteine + Ammonia + Pyruvate (R04941, EC 4.4.1.13). Catalysed by cysteine-S-conjugate beta-lyase: CBL.
- Selenohomocysteine <=> L-Selenomethionine. Selenohomocysteine + 5-Methyltetrahydropteroyltri-L-glutamate <=> L-Selenomethionine + Tetrahydropteroyltri-L-glutamate (R09365, EC 2.1.1.14). Catalysed by 5-methyltetrahydropteroyltriglutamate--homocysteine methyltransferase: 103696006, 103698186, 103698689, 103707070, 103719921.
- L-Selenomethionine <=> Methaneselenol. L-Selenomethionine + H2O <=> Methaneselenol + Ammonia + 2-Oxobutanoate (R04770, EC 4.4.1.11). Catalysed by methionine-gamma-lyase: MGL.
- L-Selenomethionine <=> Se-Methylselenomethionine. S-Adenosyl-L-methionine + L-Selenomethionine <=> S-Adenosyl-L-homocysteine + Se-Methylselenomethionine (R04772, EC 2.1.1.12). Catalysed by methionine S-methyltransferase: MMT (103720822).
- L-Selenomethionine <=> Selenomethionyl-tRNA(Met). ATP + L-Selenomethionine + tRNA(Met) <=> AMP + Diphosphate + Selenomethionyl-tRNA(Met) (R04773, EC 6.1.1.10). Catalysed by methionyl-tRNA synthetase: OVA1 (103705321), 103714920, 103723528.
- L-Selenocysteine <=> L-Selenocystathionine. O-Succinyl-L-homoserine + L-Selenocysteine <=> L-Selenocystathionine + Succinate (R04946, EC 2.5.1.48). Catalysed by cystathionine gamma-synthase: 103702763, 103716376.
- GA1 <=> GA2. GA1 + H2O <=> GA2 + D-Galactose (R05112, EC 3.2.1.23). Catalysed by beta-galactosidase: BGAL17.
- GA2 <=> Lactosylceramide. GA2 + H2O <=> Lactosylceramide + N-Acetyl-D-galactosamine (R03492, EC 3.2.1.52). Catalysed by hexosaminidase: HEXO3, HEXO1, HEXO2.
- Guanosine 3'-phosphate <=> Guanosine. Guanosine 3'-phosphate + H2O <=> Guanosine + Orthophosphate (R02148, EC 3.1.3.6). Catalysed by 5'/3'-nucleotidase: 103695568, 103718615, 103719612.
- trans-3-Chloroacrylic acid <=> trans-3-Chloroallyl aldehyde. trans-3-Chloroallyl aldehyde + H2O <=> trans-3-Chloroacrylic acid + 2 H+ (R05237, EC 1.2.1.3). Catalysed by aldehyde dehydrogenase (NAD+): ALDH3H1, 103701633, 103710055, 103710071, ALDH3F1.
- trans-3-Chloroallyl aldehyde <=> trans-3-Chloro-2-propene-1-ol. trans-3-Chloro-2-propene-1-ol + NAD+ <=> trans-3-Chloroallyl aldehyde + NADH + H+ (R05233, EC 1.1.1.1). Catalysed by alcohol dehydrogenase: 103696711, 103712466, 103722920, 120109000; S-(hydroxymethyl)glutathione dehydrogenase / alcohol dehydrogenase: HOT5, 103717966, 103717967, 103723752.
- cis-3-Chloroacrylic acid <=> cis-3-Chloroallyl aldehyde. cis-3-Chloroallyl aldehyde + H2O <=> cis-3-Chloroacrylic acid + 2 H+ (R05238, EC 1.2.1.3). Catalysed by aldehyde dehydrogenase (NAD+): ALDH3H1, 103701633, 103710055, 103710071, ALDH3F1.
- cis-3-Chloroallyl aldehyde <=> cis-3-Chloro-2-propene-1-ol. cis-3-Chloro-2-propene-1-ol + NAD+ <=> cis-3-Chloroallyl aldehyde + NADH + H+ (R05234, EC 1.1.1.1). Catalysed by alcohol dehydrogenase: 103696711, 103712466, 103722920, 120109000; S-(hydroxymethyl)glutathione dehydrogenase / alcohol dehydrogenase: HOT5, 103717966, 103717967, 103723752.
- Chloroacetic acid <=> Chloroacetaldehyde. Chloroacetaldehyde + NAD+ + H2O <=> Chloroacetic acid + NADH + H+ (R05286, EC 1.2.1.3). Catalysed by aldehyde dehydrogenase (NAD+): ALDH3H1, 103701633, 103710055, 103710071, ALDH3F1.
- 1-Phosphatidyl-1D-myo-inositol 3,5-bisphosphate <=> 1-Phosphatidyl-1D-myo-inositol 3-phosphate. ATP + 1-Phosphatidyl-1D-myo-inositol 3-phosphate <=> ADP + 1-Phosphatidyl-1D-myo-inositol 3,5-bisphosphate (R05802, EC 2.7.1.150). Catalysed by 1-phosphatidylinositol-3-phosphate 5-kinase: 103701325, 103702560, 103702635, 103712574, 103714859, 103715042, 103715345, 120113281.
- L-Allothreonine <=> Glycine. L-Allothreonine <=> Glycine + Acetaldehyde (R06171, EC 4.1.2.48). Catalysed by threonine aldolase: 103716065, 103716066.
- Kaempferol <=> Quercetin. Kaempferol + [Reduced NADPH---hemoprotein reductase] + Oxygen <=> Quercetin + [Oxidized NADPH---hemoprotein reductase] + H2O (R06538, EC 1.14.14.82). Catalysed by flavonoid 3'-monooxygenase: 103708250, 103710250.
- (-)-Epicatechin <=> Cyanidin. (-)-Epicatechin + 2 NADP+ <=> Cyanidin + 2 NADPH + H+ (R06542, EC 1.3.1.77). Catalysed by anthocyanidin reductase: BAN (103698208).
- Cyanidin <=> Leucocyanidin. Cyanidin + Succinate + CO2 + 2 H2O <=> Leucocyanidin + 2-Oxoglutarate + Oxygen + H+ (R05036, EC 1.14.20.4). Catalysed by anthocyanidin synthase: 103696959, 103702795.
- Leucocyanidin <=> Taxifolin. Leucocyanidin + NADP+ <=> Taxifolin + NADPH + H+ (R03636, EC 1.1.1.219). Catalysed by bifunctional dihydroflavonol 4-reductase/flavanone 4-reductase: DFR.
- Leucocyanidin <=> Taxifolin. Leucocyanidin + 2-Oxoglutarate + Oxygen <=> Taxifolin + Succinate + CO2 + H2O (R05723, EC 1.14.20.4). Catalysed by anthocyanidin synthase: 103696959, 103702795.
- 1-(1-Alkenyl)-sn-glycero-3-phosphoethanolamine <=> O-1-Alk-1-enyl-2-acyl-sn-glycero-3-phosphoethanolamine. O-1-Alk-1-enyl-2-acyl-sn-glycero-3-phosphoethanolamine + H2O <=> 1-(1-Alkenyl)-sn-glycero-3-phosphoethanolamine + Carboxylate (R07379, EC 3.1.1.4). Catalysed by secretory phospholipase A2: 103701853, 103721392; TAG lipase / steryl ester hydrolase / phospholipase A2 / LPA acyltransferase: 103714690, 103720714.
- Teasterone <=> Cathasterone. Cathasterone + Oxygen + Reduced acceptor <=> Teasterone + H2O + Acceptor (R07431, EC 1.14.-.-). Catalysed by 3-epi-6-deoxocathasterone 23-monooxygenase: ROT3; 3-epi-6-deoxocathasterone 23-monooxygenase: 103712873, 103718648.
- Cathasterone <=> 6-Oxocampestanol. 6-Oxocampestanol + Oxygen + NADPH <=> Cathasterone + NADP+ + H2O (R07430, EC 1.14.13.-). Catalysed by steroid 22S-hydroxylase: DWF4, 103704238, 103707598, 103707601, 120113249.
- Campestanol <=> 6-Deoxocathasterone. Campestanol + Oxygen + [Reduced NADPH---hemoprotein reductase] <=> 6-Deoxocathasterone + [Oxidized NADPH---hemoprotein reductase] + H2O (R07454, EC 1.14.14.178). Catalysed by steroid 22S-hydroxylase: DWF4, 103704238, 103707598, 103707601, 120113249; steroid 22S-hydroxylase: CYP724A1.
- Typhasterol <=> Castasterone. Typhasterol + NADPH + H+ + Oxygen <=> Castasterone + NADP+ + H2O (R07470, EC 1.14.-.-). Catalysed by typhasterol/6-deoxotyphasterol 2alpha-hydroxylase: 103703407, 103709347, 120112372.
- 9-cis-Retinol <=> 9-cis-Retinal. 9-cis-Retinol + NADP+ <=> 9-cis-Retinal + NADPH + H+ (R08383, EC 1.1.1.-). Catalysed by dehydrogenase/reductase SDR family member 4: IBR1.
- N-Acetyl-D-galactosamine <=> N-Acetyl-alpha-D-galactosamine 1-phosphate. N-Acetyl-D-galactosamine + ATP <=> N-Acetyl-alpha-D-galactosamine 1-phosphate + ADP (R08967, EC 2.7.1.157). Catalysed by N-acetylgalactosamine kinase: 103712675, 103721022.
- 7(1)-Hydroxychlorophyll a <=> Chlorophyll b. 7(1)-Hydroxychlorophyll a + NAD+ <=> Chlorophyll b + NADH + H+ (R09069, EC 1.1.1.294). Catalysed by chlorophyll(ide) b reductase: 103697059, NYC1, NOL.
- Chlorophyll b <=> Chlorophyllide b. Chlorophyllide b + Phytyl diphosphate <=> Chlorophyll b + Diphosphate (R09067, EC 2.5.1.62). Catalysed by chlorophyll/bacteriochlorophyll a synthase: G4.
- Chlorophyll b <=> Chlorophyllide b. Chlorophyll b + H2O <=> Chlorophyllide b + Phytol (R09068, EC 3.1.1.14). Catalysed by chlorophyllase: CLH2, 103705552.
- 7(1)-Hydroxychlorophyll a <=> Chlorophyll b. 7(1)-Hydroxychlorophyll a + NADP+ <=> Chlorophyll b + NADPH + H+ (R09070, EC 1.1.1.294). Catalysed by chlorophyll(ide) b reductase: 103697059, NYC1, NOL.
- 7(1)-Hydroxychlorophyll a <=> Chlorophyll a. 7(1)-Hydroxychlorophyll a + 2 Reduced ferredoxin + 2 H+ <=> Chlorophyll a + 2 Oxidized ferredoxin + H2O (R09071, EC 1.17.7.2). Catalysed by 7-hydroxymethyl chlorophyll a reductase: HCAR (103711882).
- Links Long-chain acyl-CoA and CoA. Long-chain acyl-CoA + H2O <=> Long-chain fatty acid + CoA (R09450, EC 3.1.2.2). Catalysed by acyl-coenzyme A thioesterase 1/2/4: 103722362.
- Leukotriene C4 <=> Leukotriene D4. Leukotriene C4 + H2O <=> Leukotriene D4 + L-Glutamate (R09875, EC 3.4.19.14). Catalysed by gamma-glutamyltranspeptidase / glutathione hydrolase / leukotriene-C4 hydrolase: 103703439, GGT1.
- Linamarin <=> Acetone cyanohydrin. Linamarin + H2O <=> Acetone cyanohydrin + beta-D-Glucose (R10040, EC 3.2.1.21). Catalysed by beta-glucosidase: 103695787, 103695791, 103714455; beta-glucosidase: 103697810, 103704056, 103708257, 103708265, 113462764; beta-glucosidase: 103709312, 103715438, 103721564, 103722979, 120111507, 120111769.
- Very-long-chain (3R)-3-hydroxyacyl-CoA <=> Very-long-chain 3-oxoacyl-CoA. Very-long-chain (3R)-3-hydroxyacyl-CoA + NADP+ <=> Very-long-chain 3-oxoacyl-CoA + NADPH + H+ (R10826, EC 1.1.1.330). Catalysed by 17beta-estradiol 17-dehydrogenase / very-long-chain 3-oxoacyl-CoA reductase: 103711599, 103714454, 103720290.
- Very-long-chain (3R)-3-hydroxyacyl-CoA <=> Very-long-chain trans-2,3-dehydroacyl-CoA. Very-long-chain (3R)-3-hydroxyacyl-CoA <=> Very-long-chain trans-2,3-dehydroacyl-CoA + H2O (R10827, EC 4.2.1.134). Catalysed by very-long-chain (3R)-3-hydroxyacyl-CoA dehydratase: PAS2 (103703452), 103705939.
- 1-Phosphatidyl-1D-myo-inositol 3,5-bisphosphate <=> 1-Phosphatidyl-1D-myo-inositol 5-phosphate. 1-Phosphatidyl-1D-myo-inositol 3,5-bisphosphate + H2O <=> 1-Phosphatidyl-1D-myo-inositol 5-phosphate + Orthophosphate (R10928, EC 3.1.3.95). Catalysed by myotubularin-related protein 1/2: 103723836.
- (S)-2-Aminobutanoate <=> 2-Oxobutanoate. (S)-2-Aminobutanoate + 2-Oxoglutarate <=> 2-Oxobutanoate + L-Glutamate (R10991, EC 2.6.1.42). Catalysed by branched-chain amino acid aminotransferase: 103704268, 103707528.
- (S)-2-Aminobutanoate <=> 2-Oxobutanoate. L-Alanine + 2-Oxobutanoate <=> Pyruvate + (S)-2-Aminobutanoate (R10992, EC 2.6.1.44). Catalysed by alanine-glyoxylate transaminase / (R)-3-amino-2-methylpropionate-pyruvate transaminase: AGT2, 103702094, 103714394.

This pathway is Metabolic pathways - Phoenix dactylifera (date palm).
KEGG pathway pda01100
